One subsystem of Gut microbiome atlas model msp_0028, a genome-scale metabolic model of Parabacteroides goldsteinii (metagenomic species pangenome msp_0028): 3 reactions.
The model file names no subsystems; reactions are grouped by the subsystem or pathway that their identifiers have in BiGG, VMH, KEGG or MetaCyc, so a group may be only a fragment of its pathway.

1. L-Alanine racemase, EC 5.1.1.1
   L-Alanine <-> D-Alanine  (cytosol)

2. D-AlanineD-Alanine ligase (ADP-forming), EC 6.3.2.4
   ATP + 2 D-Alanine -> ADP + Phosphate + H+ + Ala-Ala  (cytosol)

3. D-Alanine:poly(ribitol phosphate) ligase (AMP-forming), EC 6.1.1.13
   ATP + D-Alanine + (Ribitol phosphate)n <-> PPi + AMP + O-D-Alanyl-poly(ribitol phosphate)  (cytosol)

Subsystem: D-Alanine metabolism